One subsystem of Model Exported from COBRA Toolbox (emilpaulitz/PCM), a genome-scale metabolic model of an organism or community that the file does not name: 5 reactions and 2 genes.

1. (S)-malate:NAD+ oxidoreductase, EC 1.1.1.37
   Malate + Nicotinamide adenine dinucleotide + 0.00206286 prot_G00756 → Nicotinamide adenine dinucleotide - reduced + Oxaloacetate + H+, proton  (chloroplast)
   Genes: ATAre_1_3G42780

2. (S)-malate:NAD+ oxidoreductase (reversible), EC 1.1.1.37
   Nicotinamide adenine dinucleotide - reduced + Oxaloacetate + H+, proton + 0.0021426 prot_G00756 → Malate + Nicotinamide adenine dinucleotide  (chloroplast)
   Genes: ATAre_1_3G42780

3. acetyl-CoA:oxaloacetate C-acetyltransferase (thioester-hydrolysing), EC 2.3.3.1, 2.3.3.3, 2.3.3.5, 2.3.3.16
   H2O, water + [FA0705] CoA 2:0 [Acetyl coenzyme A] + Oxaloacetate + 0.448197 prot_standard → H+, proton + Citrate + Coenzyme A  (chloroplast)

4. citrate hydro-lyase (cis-aconitate-forming), EC 4.2.1.3
   Citrate + 4.7337 prot_G00645 → H2O, water + cis-Aconitate  (chloroplast)
   Genes: ATAre_1_2G13480

5. citrate hydro-lyase (cis-aconitate-forming) (reversible), EC 4.2.1.3
   H2O, water + cis-Aconitate + 4.82473 prot_G00645 → Citrate  (chloroplast)
   Genes: ATAre_1_2G13480

Genes: ATAre_1_3G42780, ATAre_1_2G13480

Subsystem: MetaCyc:glyoxylate cycle